ammonia assimilation cycle III in an organism or community that the file does not name
Subsystem of bin_176 (David-Lee86/min-com-choc), a genome-scale metabolic model of an organism or community that the file does not name. It holds 3 reactions and 1 gene.

- ammonia + 2-oxoglutarate + NADPH + 2 H+ => L-glutamate + NADP+ + H2O in the cytosol. L-Glutamate:NADP+ oxidoreductase (deaminating), no gene assigned.
- ammonium + L-glutamate + ATP => H+ + L-glutamine + ADP + phosphate in the cytosol. L-Glutamate:ammonia ligase (ADP-forming), encoded by bin_176_contig6_114334_115722_-.
- L-glutamine + H2O => L-glutamate + ammonia + H+ in the cytosol. L-Glutamine amidohydrolase, no gene assigned.